A KEGG organism pathway
Organism: Rickettsia slovaca 13-B (Prokaryotes > Bacteria > Alphaproteobacteria > Rickettsia)
Genes are placed on KEGG's reference pathway by orthology. The organism may not use every step.

[Reaction sequence 1]
(1) UMP <=> UDP. ATP + UMP <=> ADP + UDP (R00158, EC 2.7.4.22). Catalysed by uridylate kinase: pyrH (Rsl_234).
(2) UDP <=> UTP. ATP + UDP <=> ADP + UTP (R00156, EC 2.7.4.6). Catalysed by nucleoside-diphosphate kinase: ndk (Rsl_106).
(3) UTP => CTP. ATP + UTP + Ammonia <=> ADP + Orthophosphate + CTP (R00571, EC 6.3.4.2). Catalysed by CTP synthase: pyrG (Rsl_613). Alternatively: ATP + UTP + L-Glutamine + H2O <=> ADP + Orthophosphate + CTP + L-Glutamate (R00573, EC 6.3.4.2). Catalysed by CTP synthase: pyrG.
(4) CTP <=> CDP. ATP + CDP <=> ADP + CTP (R00570, EC 2.7.4.6). Catalysed by nucleoside-diphosphate kinase: ndk.

[Reaction sequence 2]
(1) ADP => dADP. dADP + Thioredoxin disulfide + H2O <=> Thioredoxin + ADP (R02017, EC 1.17.4.1). Catalysed by ribonucleoside-diphosphate reductase alpha chain: nrdA (Rsl_754).
(2) dADP <=> dATP. ATP + dADP <=> ADP + dATP (R01137, EC 2.7.4.6). Catalysed by nucleoside-diphosphate kinase: ndk.
(3) New starting compound: GDP => dGDP. dGDP + Thioredoxin disulfide + H2O <=> GDP + Thioredoxin (R02019, EC 1.17.4.1). Catalysed by ribonucleoside-diphosphate reductase alpha chain: nrdA.
(4) dGDP <=> dGTP. ATP + dGDP <=> ADP + dGTP (R01857, EC 2.7.4.6). Catalysed by nucleoside-diphosphate kinase: ndk.
(5) New starting compound: CDP => dCDP. dCDP + Thioredoxin disulfide + H2O <=> Thioredoxin + CDP (R02024, EC 1.17.4.1). Catalysed by ribonucleoside-diphosphate reductase alpha chain: nrdA.
(6) dCDP <=> dCTP. ATP + dCDP <=> ADP + dCTP (R02326, EC 2.7.4.6). Catalysed by nucleoside-diphosphate kinase: ndk.
(7) New starting compound: UDP <=> dUDP. dUDP + Thioredoxin disulfide + H2O <=> Thioredoxin + UDP (R02018, EC 1.17.4.1). Catalysed by ribonucleoside-diphosphate reductase alpha chain: nrdA.
(8) dUDP <=> dUTP. ATP + dUDP <=> ADP + dUTP (R02331, EC 2.7.4.6). Catalysed by nucleoside-diphosphate kinase: ndk.

[Reaction sequence 3]
(1) UDP <=> dUDP. Reaction R02018 (nrdA), as in step 7 of reaction sequence 2.
(2) dUDP <=> dUTP. Reaction R02331 (ndk), as in step 8 of reaction sequence 2.
(3) dUTP => dUMP. dUTP + H2O <=> dUMP + Diphosphate (R02100, EC 3.6.1.23). Catalysed by dUTP diphosphatase: dut (Rsl_639).
(4) dUMP => dTMP. 5,10-Methylenetetrahydrofolate + dUMP + NADPH + H+ <=> Tetrahydrofolate + dTMP + NADP+ (R06613, EC 2.1.1.148). Catalysed by thymidylate synthase (FAD): thyX (Rsl_479).
(5) dTMP => dTDP. ATP + dTMP <=> ADP + dTDP (R02094, EC 2.7.4.9). Catalysed by dTMP kinase: tmk1 (Rsl_1212).
(6) dTDP <=> dTTP. ATP + dTDP <=> ADP + dTTP (R02093, EC 2.7.4.6). Catalysed by nucleoside-diphosphate kinase: ndk.

[Reaction sequence 4 (genes listed for only part of it)]
(1) IMP => N6-(1,2-Dicarboxyethyl)-AMP. Reaction R01135. No gene is listed for this step.
(2) N6-(1,2-Dicarboxyethyl)-AMP => AMP. Reaction R01083. No gene is listed for this step.
(3) AMP <=> ADP. ATP + AMP <=> 2 ADP (R00127, EC 2.7.4.3). Catalysed by adenylate kinase: adk (Rsl_1141).
(4) ADP <=> ATP. ATP + NDP <=> ADP + Nucleoside triphosphate (R00331, EC 2.7.4.6). Catalysed by nucleoside-diphosphate kinase: ndk.

[Reaction sequence 5 (genes listed for only part of it)]
(1) IMP => Xanthosine 5'-phosphate. Reaction R01130. No gene is listed for this step.
(2) Xanthosine 5'-phosphate => GMP. Reaction R01230 or R01231. No gene is listed for this step.
(3) GMP <=> GDP. ATP + GMP <=> ADP + GDP (R00332, EC 2.7.4.8). Catalysed by guanylate kinase: gmk (Rsl_1364).
(4) GDP <=> GTP. ATP + GDP <=> ADP + GTP (R00330, EC 2.7.4.6). Catalysed by nucleoside-diphosphate kinase: ndk.

[Further reactions]
Adenosine => Inosine. Adenosine + H2O <=> Inosine + Ammonia (R01560, EC 3.5.4.4). Catalysed by purine-nucleoside/S-methyl-5'-thioadenosine phosphorylase / adenosine deaminase: Rsl_780.
Inosine <=> Hypoxanthine. Inosine + Orthophosphate <=> Hypoxanthine + alpha-D-Ribose 1-phosphate (R01863, EC 2.4.2.1). Catalysed by purine-nucleoside/S-methyl-5'-thioadenosine phosphorylase / adenosine deaminase: Rsl_780.
Guanosine <=> Guanine. Guanosine + Orthophosphate <=> Guanine + alpha-D-Ribose 1-phosphate (R02147, EC 2.4.2.1). Catalysed by purine-nucleoside/S-methyl-5'-thioadenosine phosphorylase / adenosine deaminase: Rsl_780.
dGTP => Deoxyguanosine. dGTP + H2O <=> Deoxyguanosine + Triphosphate (R01856, EC 3.1.5.1). Catalysed by dGTPase: dgt (Rsl_120).
dGMP <=> dGDP. ATP + dGMP <=> ADP + dGDP (R02090, EC 2.7.4.8). Catalysed by guanylate kinase: gmk.
CMP <=> CDP. ATP + CMP <=> ADP + CDP (R00512, EC 2.7.4.25). Catalysed by CMP/dCMP kinase: cmk (Rsl_826).
dUMP => dUDP. ATP + dUMP <=> ADP + dUDP (R02098, EC 2.7.4.9). Catalysed by dTMP kinase: tmk1.
dCMP <=> dCDP. ATP + dCMP <=> ADP + dCDP (R01665, EC 2.7.4.25). Catalysed by CMP/dCMP kinase: cmk.
dCTP => dUTP. dCTP + H2O <=> dUTP + Ammonia (R02325, EC 3.5.4.13). Catalysed by dCTP deaminase: dcd (Rsl_125).
dTTP => dTMP. dTTP + H2O <=> dTMP + Diphosphate (R11323, EC 3.6.1.-). Catalysed by nucleoside triphosphate pyrophosphatase: maf (Rsl_1443).
Adenosine <=> Adenine. Adenosine + Orthophosphate <=> Adenine + alpha-D-Ribose 1-phosphate (R01561, EC 2.4.2.1). Catalysed by purine-nucleoside/S-methyl-5'-thioadenosine phosphorylase / adenosine deaminase: Rsl_780.
UTP => UMP. UTP + H2O <=> UMP + Diphosphate (R00662, EC 3.6.1.-). Catalysed by nucleoside triphosphate pyrophosphatase: maf.
CTP => CMP. CTP + H2O <=> CMP + Diphosphate (R00515, EC 3.6.1.-). Catalysed by nucleoside triphosphate pyrophosphatase: maf.
dIDP <=> dITP. ATP + dIDP <=> ADP + dITP (R03530, EC 2.7.4.6). Catalysed by nucleoside-diphosphate kinase: ndk.
IDP <=> ITP. ATP + IDP <=> ADP + ITP (R00722, EC 2.7.4.6). Catalysed by nucleoside-diphosphate kinase: ndk.
dAMP <=> dADP. ATP + dAMP <=> ADP + dADP (R01547, EC 2.7.4.3). Catalysed by adenylate kinase: adk.

Name of this pathway: Nucleotide metabolism - Rickettsia slovaca 13-B
KEGG pathway rsv01232
Class: Pathway map

[Modules complete in this genome]
Pyrimidine ribonucleotide biosynthesis, UMP => UDP/UTP,CDP/CTP (M00052)
